One subsystem of Bacillota_E_sp_3 (MetabioinfomicsLab/Sanguineti_2025_code), a genome-scale metabolic model of an organism or community that the file does not name: 6 reactions and 3 genes.

1. L-threonine acetaldehyde-lyase (glycine-forming), EC 4.1.2.5
   L-Threonine => Glycine + Acetaldehyde  (cytosol)
   Genes: mca_mca_bin_173119_contig_40410_2_907

2. Acetyl-CoA:glycine C-acetyltransferase, EC 2.3.1.29
   Acetyl-CoA + Glycine <=> CoA + 2-Amino-acetoacetate  (cytosol)
   Genes: mca_mca_bin_173119_contig_36271_1673_2824

3. Acetyl-CoA:glycine C-acetyltransferase, EC 2.3.1.29
   Acetyl-CoA + Glycine <=> CoA + L-2-Amino-acetoacetate  (cytosol)
   Genes: mca_mca_bin_173119_contig_36271_1673_2824

4. 5,10-Methylenetetrahydrofolate:glycine hydroxymethyltransferase, EC 2.1.2.1
   H2O + Glycine + 5-10-Methylenetetrahydrofolate <=> L-Serine + Tetrahydrofolate  (cytosol)
   Genes: mca_mca_bin_173119_contig_4114_5_937

5. 5,10-methylenetetrahydromethanopterin:glycine hydroxymethyltransferase, EC 2.1.2.1
   L-Serine + H4MPT => H2O + Glycine + 5,10-Methylenetetrahydromethanopterin  (cytosol)
   Genes: mca_mca_bin_173119_contig_4114_5_937 Closed in the default model.

6. L-Allothreonine acetaldehyde-lyase, EC 4.1.2.5
   L-Allothreonine <=> Glycine + Acetaldehyde  (cytosol)
   Genes: mca_mca_bin_173119_contig_40410_2_907

Genes: mca_mca_bin_173119_contig_36271_1673_2824, mca_mca_bin_173119_contig_40410_2_907, mca_mca_bin_173119_contig_4114_5_937

Subsystem: seed.pwy10